Transport, extracellular in an organism or community that the file does not name (part 5 of 12)
Subsystem of eciCHO3595_unblocked (LewisLabUCSD/iCHO3K), a genome-scale metabolic model of an organism or community that the file does not name. It holds 1806 reactions and 316 genes.
The model file names no subsystems; reactions are grouped by the subsystem or pathway that their identifiers have in BiGG, VMH, KEGG or MetaCyc, so a group may be only a fragment of its pathway.

661. Y+LAT2 Utilized transport
   ornithine [cytosol] + sodium [extracellular space] + l-tyrosine [extracellular space] => ornithine [extracellular space] + l-tyrosine [cytosol] + sodium [cytosol]
   Genes: G_100760403 and G_100689315

662. Amino Acid-Polyamine-Organocation (APC) TCDB:2.A.3.8.15
   ornithine [extracellular space] + l-tyrosine [cytosol] => ornithine [cytosol] + l-tyrosine [extracellular space]
   Genes: (G_100760403 or G_100759612) and G_100689315

663. Y+LAT2 Utilized transport
   ornithine [cytosol] + sodium [extracellular space] + l-proline [extracellular space] => ornithine [extracellular space] + l-proline [cytosol] + sodium [cytosol]
   Genes: G_100760403 and G_100689315

664. Amino Acid-Polyamine-Organocation (APC) TCDB:2.A.3.8.15
   ornithine [extracellular space] + l-proline [cytosol] => ornithine [cytosol] + l-proline [extracellular space]
   Genes: (G_100760403 or G_100759612) and G_100689315

665. Y+LAT2 Utilized transport
   ornithine [cytosol] + sodium [extracellular space] + l-valine [extracellular space] => ornithine [extracellular space] + l-valine [cytosol] + sodium [cytosol]
   Genes: G_100760403 and G_100689315

666. Amino Acid-Polyamine-Organocation (APC) TCDB:2.A.3.8.15
   ornithine [extracellular space] + l-valine [cytosol] => ornithine [cytosol] + l-valine [extracellular space]
   Genes: (G_100760403 or G_100759612) and G_100689315

667. Y+LAT2 Utilized transport
   ornithine [cytosol] + sodium [extracellular space] + l-threonine [extracellular space] => ornithine [extracellular space] + l-threonine [cytosol] + sodium [cytosol]
   Genes: G_100760403 and G_100689315

668. Amino Acid-Polyamine-Organocation (APC) TCDB:2.A.3.8.15
   ornithine [extracellular space] + l-threonine [cytosol] => ornithine [cytosol] + l-threonine [extracellular space]
   Genes: (G_100760403 or G_100759612) and G_100689315

669. transport of L-Threonine into the cell and efflux of L-Phenylalanine out of the cell by LAT2 on the basolateral surfaces of kidney and intestine and Amino Acid-Polyamine-Organocation (APC) TCDB:2.A.3.8.1
   l-phenylalanine [cytosol] + l-threonine [extracellular space] <=> l-threonine [cytosol] + l-phenylalanine [extracellular space]
   Genes: G_100770731 and G_100689315

670. L-phenylalanine transport in via sodium symport
   sodium [extracellular space] + l-phenylalanine [extracellular space] => l-phenylalanine [cytosol] + sodium [cytosol]
   Genes: G_100689188

671. Transport of L-Kynurenine
   l-phenylalanine [cytosol] + l-kynurenine [extracellular space] => l-kynurenine [cytosol] + l-phenylalanine [extracellular space]
   Genes: G_100770731

672. L-phenylalanine transport via diffusion (extracellular to cytosol)
   l-phenylalanine [extracellular space] <=> l-phenylalanine [cytosol]
   Genes: G_100774015 or G_100767730 or G_100757617

673. transport of L-Tyrosine into the cell and efflux of L-Phenylalanine out of the cell by LAT2 on the basolateral surfaces of kidney and intestine and Amino Acid-Polyamine-Organocation (APC) TCDB:2.A.3.8.1
   l-phenylalanine [cytosol] + l-tyrosine [extracellular space] <=> l-tyrosine [cytosol] + l-phenylalanine [extracellular space]
   Genes: G_100770731 and G_100689315

674. transport of L-Valine into the cell and efflux of L-Phenylalanine out of the cell by LAT2 on the basolateral surfaces of kidney and intestine and Amino Acid-Polyamine-Organocation (APC) TCDB:2.A.3.8.1
   l-phenylalanine [cytosol] + l-valine [extracellular space] <=> l-valine [cytosol] + l-phenylalanine [extracellular space]
   Genes: G_100770731 and G_100689315

675. Amino Acid-Polyamine-Organocation (APC) TCDB:2.A.3.8.1
   l-phenylalanine [cytosol] + l-serine [extracellular space] <=> l-serine [cytosol] + l-phenylalanine [extracellular space]
   Genes: G_100689315 and G_100770731

676. Amino Acid-Polyamine-Organocation (APC) TCDB:2.A.3.8.1
   l-phenylalanine [cytosol] + l-tryptophan [extracellular space] <=> l-tryptophan [cytosol] + l-phenylalanine [extracellular space]
   Genes: G_100689315 and G_100770731

677. Amino Acid-Polyamine-Organocation (APC) TCDB:2.A.3.8.1
   l-proline [cytosol] + l-phenylalanine [extracellular space] <=> l-phenylalanine [cytosol] + l-proline [extracellular space]
   Genes: G_100768667

678. Y+LAT2 Utilized transport
   l-phenylalanine [cytosol] + sodium [extracellular space] + l-serine [extracellular space] => l-serine [cytosol] + sodium [cytosol] + l-phenylalanine [extracellular space]
   Genes: G_100760403 and G_100689315

679. Y+LAT2 Utilized transport
   l-serine [cytosol] + sodium [extracellular space] + l-phenylalanine [extracellular space] => l-phenylalanine [cytosol] + sodium [cytosol] + l-serine [extracellular space]
   Genes: G_100760403 and G_100689315

680. Y+LAT2 Utilized transport
   l-phenylalanine [cytosol] + sodium [extracellular space] + l-tryptophan [extracellular space] => l-tryptophan [cytosol] + sodium [cytosol] + l-phenylalanine [extracellular space]
   Genes: G_100760403 and G_100689315

681. Y+LAT2 Utilized transport
   l-tryptophan [cytosol] + sodium [extracellular space] + l-phenylalanine [extracellular space] => l-phenylalanine [cytosol] + sodium [cytosol] + l-tryptophan [extracellular space]
   Genes: G_100760403 and G_100689315

682. Y+LAT2 Utilized transport
   l-phenylalanine [cytosol] + sodium [extracellular space] + l-tyrosine [extracellular space] => l-tyrosine [cytosol] + sodium [cytosol] + l-phenylalanine [extracellular space]
   Genes: G_100760403 and G_100689315

683. Y+LAT2 Utilized transport
   l-tyrosine [cytosol] + sodium [extracellular space] + l-phenylalanine [extracellular space] => l-phenylalanine [cytosol] + sodium [cytosol] + l-tyrosine [extracellular space]
   Genes: G_100760403 and G_100689315

684. Y+LAT2 Utilized transport
   l-phenylalanine [cytosol] + sodium [extracellular space] + l-proline [extracellular space] => l-proline [cytosol] + sodium [cytosol] + l-phenylalanine [extracellular space]
   Genes: G_100760403 and G_100689315

685. Y+LAT2 Utilized transport
   l-proline [cytosol] + sodium [extracellular space] + l-phenylalanine [extracellular space] => l-phenylalanine [cytosol] + sodium [cytosol] + l-proline [extracellular space]
   Genes: G_100760403 and G_100689315

686. Y+LAT2 Utilized transport
   l-phenylalanine [cytosol] + sodium [extracellular space] + l-valine [extracellular space] => l-valine [cytosol] + sodium [cytosol] + l-phenylalanine [extracellular space]
   Genes: G_100760403 and G_100689315

687. Y+LAT2 Utilized transport
   l-valine [cytosol] + sodium [extracellular space] + l-phenylalanine [extracellular space] => l-phenylalanine [cytosol] + sodium [cytosol] + l-valine [extracellular space]
   Genes: G_100760403 and G_100689315

688. Y+LAT2 Utilized transport
   l-phenylalanine [cytosol] + sodium [extracellular space] + l-threonine [extracellular space] => l-threonine [cytosol] + sodium [cytosol] + l-phenylalanine [extracellular space]
   Genes: G_100760403 and G_100689315

689. Y+LAT2 Utilized transport
   l-threonine [cytosol] + sodium [extracellular space] + l-phenylalanine [extracellular space] => l-phenylalanine [cytosol] + sodium [cytosol] + l-threonine [extracellular space]
   Genes: G_100760403 and G_100689315

690. L-serine/L-threonine Na-dependent exchange (Thr-L in)
   l-serine [cytosol] + sodium [extracellular space] + l-threonine [extracellular space] => l-threonine [cytosol] + sodium [cytosol] + l-serine [extracellular space]
   Genes: G_100763902

691. L-serine via sodium symport
   sodium [extracellular space] + l-serine [extracellular space] => l-serine [cytosol] + sodium [cytosol]
   Genes: G_100769511 or G_100689188 or G_100769795

692. L-cystine/glycine exchanger (cystine in)
   l-serine [cytosol] + l-cystine [extracellular space] => l-cystine [cytosol] + l-serine [extracellular space]
   Genes: G_100765887 and G_100759612

693. L-serine/L-threonine Na-dependent exchange (Ser-L in)
   l-threonine [cytosol] + sodium [extracellular space] + l-serine [extracellular space] => l-serine [cytosol] + sodium [cytosol] + l-threonine [extracellular space]
   Genes: G_100763902

694. Serine transport (Na, H coupled)
   H+ [cytosol] + sodium [extracellular space] + l-serine [extracellular space] <=> H+ [extracellular space] + l-serine [cytosol] + sodium [cytosol]
   Genes: G_100767098

695. Amino Acid-Polyamine-Organocation (APC) TCDB:2.A.3.8.1
   l-tryptophan [cytosol] + l-serine [extracellular space] <=> l-serine [cytosol] + l-tryptophan [extracellular space]
   Genes: G_100768667

696. Amino Acid-Polyamine-Organocation (APC) TCDB:2.A.3.8.1
   l-tyrosine [cytosol] + l-serine [extracellular space] <=> l-serine [cytosol] + l-tyrosine [extracellular space]
   Genes: G_100768667

697. Amino Acid-Polyamine-Organocation (APC) TCDB:2.A.3.8.1
   l-valine [cytosol] + l-serine [extracellular space] <=> l-serine [cytosol] + l-valine [extracellular space]
   Genes: G_100768667

698. Amino Acid-Polyamine-Organocation (APC) TCDB:2.A.3.8.1
   l-threonine [cytosol] + l-serine [extracellular space] <=> l-serine [cytosol] + l-threonine [extracellular space]
   Genes: G_100768667

699. Y+LAT2 Utilized transport
   l-serine [cytosol] + sodium [extracellular space] + l-tryptophan [extracellular space] => l-tryptophan [cytosol] + sodium [cytosol] + l-serine [extracellular space]
   Genes: G_100760403 and G_100689315

700. Y+LAT2 Utilized transport
   l-tryptophan [cytosol] + sodium [extracellular space] + l-serine [extracellular space] => l-serine [cytosol] + sodium [cytosol] + l-tryptophan [extracellular space]
   Genes: G_100760403 and G_100689315

701. Y+LAT2 Utilized transport
   l-serine [cytosol] + sodium [extracellular space] + l-tyrosine [extracellular space] => l-tyrosine [cytosol] + sodium [cytosol] + l-serine [extracellular space]
   Genes: G_100760403 and G_100689315

702. Y+LAT2 Utilized transport
   l-tyrosine [cytosol] + sodium [extracellular space] + l-serine [extracellular space] => l-serine [cytosol] + sodium [cytosol] + l-tyrosine [extracellular space]
   Genes: G_100760403 and G_100689315

703. Y+LAT2 Utilized transport
   l-serine [cytosol] + sodium [extracellular space] + l-proline [extracellular space] => l-proline [cytosol] + sodium [cytosol] + l-serine [extracellular space]
   Genes: G_100760403 and G_100689315

704. Amino Acid-Polyamine-Organocation (APC) TCDB:2.A.3.8.1
   l-proline [cytosol] + l-tryptophan [extracellular space] <=> l-tryptophan [cytosol] + l-proline [extracellular space]
   Genes: G_100768667

705. Amino Acid-Polyamine-Organocation (APC) TCDB:2.A.3.8.1
   l-proline [cytosol] + l-tyrosine [extracellular space] <=> l-tyrosine [cytosol] + l-proline [extracellular space]
   Genes: G_100768667

706. Amino Acid-Polyamine-Organocation (APC) TCDB:2.A.3.8.1
   l-valine [cytosol] + l-proline [extracellular space] <=> l-proline [cytosol] + l-valine [extracellular space]
   Genes: G_100768667 and G_100689315

707. Amino Acid-Polyamine-Organocation (APC) TCDB:2.A.3.8.1
   l-threonine [cytosol] + l-proline [extracellular space] <=> l-proline [cytosol] + l-threonine [extracellular space]
   Genes: G_100768667 and G_100689315

708. Y+LAT2 Utilized transport
   l-proline [cytosol] + sodium [extracellular space] + l-serine [extracellular space] => l-serine [cytosol] + sodium [cytosol] + l-proline [extracellular space]
   Genes: G_100760403 and G_100689315

709. Y+LAT2 Utilized transport
   l-tryptophan [cytosol] + sodium [extracellular space] + l-proline [extracellular space] => l-proline [cytosol] + sodium [cytosol] + l-tryptophan [extracellular space]
   Genes: G_100760403 and G_100689315

710. Y+LAT2 Utilized transport
   l-proline [cytosol] + sodium [extracellular space] + l-tryptophan [extracellular space] => l-tryptophan [cytosol] + sodium [cytosol] + l-proline [extracellular space]
   Genes: G_100760403 and G_100689315

711. Y+LAT2 Utilized transport
   l-tyrosine [cytosol] + sodium [extracellular space] + l-proline [extracellular space] => l-proline [cytosol] + sodium [cytosol] + l-tyrosine [extracellular space]
   Genes: G_100760403 and G_100689315

712. Y+LAT2 Utilized transport
   l-proline [cytosol] + sodium [extracellular space] + l-tyrosine [extracellular space] => l-tyrosine [cytosol] + sodium [cytosol] + l-proline [extracellular space]
   Genes: G_100760403 and G_100689315

713. Y+LAT2 Utilized transport
   l-valine [cytosol] + sodium [extracellular space] + l-proline [extracellular space] => l-proline [cytosol] + sodium [cytosol] + l-valine [extracellular space]
   Genes: G_100760403 and G_100689315

714. Y+LAT2 Utilized transport
   l-proline [cytosol] + sodium [extracellular space] + l-valine [extracellular space] => l-valine [cytosol] + sodium [cytosol] + l-proline [extracellular space]
   Genes: G_100760403 and G_100689315

715. Y+LAT2 Utilized transport
   l-threonine [cytosol] + sodium [extracellular space] + l-proline [extracellular space] => l-proline [cytosol] + sodium [cytosol] + l-threonine [extracellular space]
   Genes: G_100760403 and G_100689315

716. Y+LAT2 Utilized transport
   l-proline [cytosol] + sodium [extracellular space] + l-threonine [extracellular space] => l-threonine [cytosol] + sodium [cytosol] + l-proline [extracellular space]
   Genes: G_100760403 and G_100689315

717. transport of L-Proline by the apical IMINO amino acid transporters in kidney and intestine
   2 sodium [extracellular space] + l-proline [extracellular space] + chloride [extracellular space] => l-proline [cytosol] + 2 sodium [cytosol] + chloride [cytosol]
   Genes: G_100760123 and G_100772257

718. Amino Acid-Polyamine-Organocation (APC) TCDB:2.A.3.8.1
   l-threonine [cytosol] + l-tryptophan [extracellular space] <=> l-tryptophan [cytosol] + l-threonine [extracellular space]
   Genes: G_100768667

719. L-threonine via sodium symport
   sodium [extracellular space] + l-threonine [extracellular space] => l-threonine [cytosol] + sodium [cytosol]
   Genes: G_100769511 or G_100689188 or G_100769795

720. Amino Acid-Polyamine-Organocation (APC) TCDB:2.A.3.8.1
   l-threonine [cytosol] + l-tyrosine [extracellular space] <=> l-tyrosine [cytosol] + l-threonine [extracellular space]
   Genes: G_100768667

721. Amino Acid-Polyamine-Organocation (APC) TCDB:2.A.3.8.1
   l-threonine [cytosol] + l-valine [extracellular space] <=> l-valine [cytosol] + l-threonine [extracellular space]
   Genes: G_100768667 and G_100689315

722. Y+LAT2 Utilized transport
   l-tryptophan [cytosol] + sodium [extracellular space] + l-threonine [extracellular space] => l-threonine [cytosol] + sodium [cytosol] + l-tryptophan [extracellular space]
   Genes: G_100760403 and G_100689315

723. Y+LAT2 Utilized transport
   l-threonine [cytosol] + sodium [extracellular space] + l-tryptophan [extracellular space] => l-tryptophan [cytosol] + sodium [cytosol] + l-threonine [extracellular space]
   Genes: G_100760403 and G_100689315

724. Y+LAT2 Utilized transport
   l-tyrosine [cytosol] + sodium [extracellular space] + l-threonine [extracellular space] => l-threonine [cytosol] + sodium [cytosol] + l-tyrosine [extracellular space]
   Genes: G_100760403 and G_100689315

725. Y+LAT2 Utilized transport
   l-threonine [cytosol] + sodium [extracellular space] + l-tyrosine [extracellular space] => l-tyrosine [cytosol] + sodium [cytosol] + l-threonine [extracellular space]
   Genes: G_100760403 and G_100689315

726. Y+LAT2 Utilized transport
   l-valine [cytosol] + sodium [extracellular space] + l-threonine [extracellular space] => l-threonine [cytosol] + sodium [cytosol] + l-valine [extracellular space]
   Genes: G_100760403 and G_100689315

727. Y+LAT2 Utilized transport
   l-threonine [cytosol] + sodium [extracellular space] + l-valine [extracellular space] => l-valine [cytosol] + sodium [cytosol] + l-threonine [extracellular space]
   Genes: G_100760403 and G_100689315

728. Major Facilitator(MFS) TCDB:2.A.1.44.1
   l-threonine [extracellular space] <=> l-threonine [cytosol]
   Genes: G_100757617

729. Amino Acid-Polyamine-Organocation (APC) TCDB:2.A.3.8.15
   l-threonine [cytosol] + l-lysinium(1+) [extracellular space] => l-lysinium(1+) [cytosol] + l-threonine [extracellular space]
   Genes: (G_100760403 or G_100759612) and G_100689315

730. L-valine transport in via sodium symport
   sodium [extracellular space] + l-valine [extracellular space] <=> l-valine [cytosol] + sodium [cytosol]
   Genes: G_100758864 or G_100769158 or G_100762871 or G_100762288

731. L-valine transport via diffusion (extracellular to cytosol)
   l-valine [extracellular space] <=> l-valine [cytosol]
   Genes: G_100757617 or G_100767730

732. Amino Acid-Polyamine-Organocation (APC) TCDB:2.A.3.8.1
   l-valine [cytosol] + l-tryptophan [extracellular space] <=> l-tryptophan [cytosol] + l-valine [extracellular space]
   Genes: G_100768667

733. Transport of 3-Hydroxy-L-Kynurenine
   l-tryptophan [cytosol] + 3 hydroxy l kynurenine c10h12n2o4 [extracellular space] <=> 3 hydroxy l kynurenine c10h12n2o4 [cytosol] + l-tryptophan [extracellular space]

734. L-tryptophan transport
   l-tryptophan [extracellular space] <=> l-tryptophan [cytosol]
   Genes: G_100752115 or G_100774015

735. L-tryptophan transport in via sodium symport
   sodium [extracellular space] + l-tryptophan [extracellular space] <=> l-tryptophan [cytosol] + sodium [cytosol]
   Genes: (G_100762288 and G_100772257) or (G_100762288 and G_100772552)

736. Amino Acid-Polyamine-Organocation (APC) TCDB:2.A.3.8.1
   l-tyrosine [cytosol] + l-tryptophan [extracellular space] <=> l-tryptophan [cytosol] + l-tyrosine [extracellular space]
   Genes: G_100768667

737. Y+LAT2 Utilized transport
   l-tryptophan [cytosol] + sodium [extracellular space] + l-tyrosine [extracellular space] => l-tyrosine [cytosol] + sodium [cytosol] + l-tryptophan [extracellular space]
   Genes: G_100760403 and G_100689315

738. Y+LAT2 Utilized transport
   l-tyrosine [cytosol] + sodium [extracellular space] + l-tryptophan [extracellular space] => l-tryptophan [cytosol] + sodium [cytosol] + l-tyrosine [extracellular space]
   Genes: G_100760403 and G_100689315

739. Y+LAT2 Utilized transport
   l-tryptophan [cytosol] + sodium [extracellular space] + l-valine [extracellular space] => l-valine [cytosol] + sodium [cytosol] + l-tryptophan [extracellular space]
   Genes: G_100760403 and G_100689315

740. Y+LAT2 Utilized transport
   l-valine [cytosol] + sodium [extracellular space] + l-tryptophan [extracellular space] => l-tryptophan [cytosol] + sodium [cytosol] + l-valine [extracellular space]
   Genes: G_100760403 and G_100689315

741. Amino Acid-Polyamine-Organocation (APC) TCDB:2.A.3.8.1
   l-valine [cytosol] + l-tyrosine [extracellular space] <=> l-tyrosine [cytosol] + l-valine [extracellular space]
   Genes: G_100768667

742. L-tyrosine transport
   l-tyrosine [extracellular space] <=> l-tyrosine [cytosol]
   Genes: G_100774015

743. L-tyrosine transport in via sodium symport
   sodium [extracellular space] + l-tyrosine [extracellular space] <=> l-tyrosine [cytosol] + sodium [cytosol]
   Genes: (G_100762288 and G_100772257) or (G_100762288 and G_100772552)

744. Y+LAT2 Utilized transport
   l-tyrosine [cytosol] + sodium [extracellular space] + l-valine [extracellular space] => l-valine [cytosol] + sodium [cytosol] + l-tyrosine [extracellular space]
   Genes: G_100760403 and G_100689315

745. Y+LAT2 Utilized transport
   l-valine [cytosol] + sodium [extracellular space] + l-tyrosine [extracellular space] => l-tyrosine [cytosol] + sodium [cytosol] + l-valine [extracellular space]
   Genes: G_100760403 and G_100689315

746. Y+LAT2 Utilized transport
   l-serine [cytosol] + sodium [extracellular space] + l-valine [extracellular space] => l-valine [cytosol] + sodium [cytosol] + l-serine [extracellular space]
   Genes: G_100760403 and G_100689315

747. Y+LAT2 Utilized transport
   l-valine [cytosol] + sodium [extracellular space] + l-serine [extracellular space] => l-serine [cytosol] + sodium [cytosol] + l-valine [extracellular space]
   Genes: G_100760403 and G_100689315

748. Major Facilitator(MFS) TCDB:2.A.1.44.1
   l-serine [extracellular space] <=> l-serine [cytosol]
   Genes: G_100757617

749. Major Facilitator(MFS) TCDB:2.A.18.8.1
   H+ [extracellular space] + l-serine [extracellular space] => H+ [cytosol] + l-serine [cytosol]
   Genes: G_100766093

750. Amino Acid-Polyamine-Organocation (APC) TCDB:2.A.3.8.15
   l-valine [cytosol] + l-lysinium(1+) [extracellular space] => l-lysinium(1+) [cytosol] + l-valine [extracellular space]
   Genes: (G_100760403 or G_100759612) and G_100689315

751. transport of Phenylalanine by y+LAT1 or y+LAT2 with co-transporter of h in small intestine and kidney
   l-argininium(1+) [cytosol] + H+ [extracellular space] + l-phenylalanine [extracellular space] => H+ [cytosol] + l-phenylalanine [cytosol] + l-argininium(1+) [extracellular space]
   Genes: (G_100689315 and G_100760403) or (G_100689315 and G_100768258)

752. transport of L-Ornithine into the cell in exchange for L-Leucine by b0,+AT transporter at the apical surfaces of the membranes of small intestine and renal cells.
   ornithine [extracellular space] + l-leucine [cytosol] => ornithine [cytosol] + l-leucine [extracellular space]
   Genes: G_100759612 and G_100765887

753. transport of L-Cystine into the cell in exchange for L-Leucine by b0,+AT transporter at the apical surfaces of the membranes of small intestine and renal cells.
   l-leucine [cytosol] + l-cystine [extracellular space] => l-cystine [cytosol] + l-leucine [extracellular space]
   Genes: G_100759612 and G_100765887

754. transport of L-Cysteine into the cell coupled with co-transport with Sodium and counter transport with proton by SNAT5 transporter.
   H+ [cytosol] + l-cysteine [extracellular space] + sodium [extracellular space] <=> H+ [extracellular space] + l-cysteine [cytosol] + sodium [cytosol]
   Genes: G_100767098

755. Na+/Ca2+-K+ exchange
   4 sodium [cytosol] + potassium [extracellular space] + calcium [extracellular space] <=> 4 sodium [extracellular space] + calcium [cytosol] + potassium [cytosol]
   Genes: G_100773154 or G_100758236 or G_100764911 or G_100752949 or G_100762640

756. Ca ATPase
   atp c10h12n5o13p3 [cytosol] + h2o [cytosol] + 2 calcium [cytosol] => phosphate [cytosol] + H+ [extracellular space] + adp c10h12n5o10p2 [cytosol] + 2 calcium [extracellular space]
   Genes: G_100759670 or G_100764868 or G_100764066 or G_100753233

757. calcium / sodium antiporter (1:3), reversible
   3 sodium [extracellular space] + calcium [cytosol] <=> 3 sodium [cytosol] + calcium [extracellular space]
   Genes: G_100765404 or G_100760799 or G_100765653

758. Na+/Ca2+-NH4+ exchange
   ammonium [extracellular space] + 4 sodium [cytosol] + calcium [extracellular space] <=> ammonium [cytosol] + 4 sodium [extracellular space] + calcium [cytosol]
   Genes: G_100773154 or G_100758236 or G_100764911 or G_100752949 or G_100762640

759. Seratonin reversible transport in via sodium symport/potassium antiport (1:2)
   2 sodium [extracellular space] + 2 potassium [cytosol] + serotonin [extracellular space] <=> serotonin [cytosol] + 2 sodium [cytosol] + 2 potassium [extracellular space]
   Genes: G_100754706

760. Serotonin Transport by Ent4
   H+ [extracellular space] + serotonin [extracellular space] <=> H+ [cytosol] + serotonin [cytosol]
   Genes: G_100758998

761. Serotonin uniport
   serotonin [extracellular space] <=> serotonin [cytosol]
   Genes: G_100763203 or G_100761164

762. Resistance-Nodulation-Cell Division (RND) TCDB:2.A.60.1.14
   reduced glutathione [cytosol] + bicarbonate [cytosol] + serotonin [extracellular space] <=> bicarbonate [extracellular space] + reduced glutathione [extracellular space] + serotonin [cytosol]
   Genes: G_100771780

763. Resistance-Nodulation-Cell Division (RND) TCDB:2.A.60.1.14
   reduced glutathione [cytosol] + bicarbonate [cytosol] + cholate c [extracellular space] <=> bicarbonate [extracellular space] + reduced glutathione [extracellular space] + cholate c [cytosol]
   Genes: G_100771780

764. cholate transport via bicarbonate countertransport
   bicarbonate [cytosol] + cholate c [extracellular space] <=> bicarbonate [extracellular space] + cholate c [cytosol]
   Genes: G_100771487 or G_100774298 or G_100771780

765. ABC bile acid transporter
   atp c10h12n5o13p3 [cytosol] + h2o [cytosol] + cholate c [cytosol] => H+ [cytosol] + phosphate [cytosol] + adp c10h12n5o10p2 [cytosol] + cholate c [extracellular space]
   Genes: G_100767558 or G_100762480

766. cholate transport via sodium cotransport
   2 sodium [extracellular space] + cholate c [extracellular space] => 2 sodium [cytosol] + cholate c [cytosol]
   Genes: G_100756998 or G_100689396

767. Resistance-Nodulation-Cell Division (RND) TCDB:2.A.60.1.14
   bicarbonate [cytosol] + cholate c [extracellular space] + glutathionyl-leuc4 [cytosol] <=> bicarbonate [extracellular space] + cholate c [cytosol] + glutathionyl-leuc4 [extracellular space]
   Genes: G_100771780

768. Resistance-Nodulation-Cell Division (RND) TCDB:2.A.60.1.14
   bicarbonate [cytosol] + glycocholate [extracellular space] + glutathionyl-leuc4 [cytosol] <=> bicarbonate [extracellular space] + glycocholate [cytosol] + glutathionyl-leuc4 [extracellular space]
   Genes: G_100771780

769. Resistance-Nodulation-Cell Division (RND) TCDB:2.A.60.1.14
   bicarbonate [cytosol] + chenodeoxycholate [extracellular space] + glutathionyl-leuc4 [cytosol] <=> bicarbonate [extracellular space] + chenodeoxycholate [cytosol] + glutathionyl-leuc4 [extracellular space]
   Genes: G_100771780

770. Formation of Sulfochenodeoxycholate
   3'-phosphoadenosine 5'-phosphosulfate; (2r,3s,4r,5r)-5-(6-amino-9h-purin-9-yl)-4-hydroxy-2-({[(sulfonatooxy)phosphinato]oxy}methyl)oxolan-3-yl phosphate + chenodeoxycholate => H+ + adenosine 3',5'-bismonophosphate + sulfochenodeoxycholate  (cytosol)
   Genes: G_100753164

771. Chenodeoxycholic acid 3-sulfate transport via bicarbonate countertransport
   bicarbonate [cytosol] + sulfochenodeoxycholate [extracellular space] <=> bicarbonate [extracellular space] + sulfochenodeoxycholate [cytosol]
   Genes: G_100774298

772. Transport of Bile Acid, Sulfochenodeoxycholate, Active Transport
   atp c10h12n5o13p3 [cytosol] + h2o [cytosol] + sulfochenodeoxycholate [cytosol] => H+ [cytosol] + phosphate [cytosol] + adp c10h12n5o10p2 [cytosol] + sulfochenodeoxycholate [extracellular space]
   Genes: G_100767558 or G_100766754 or G_100689220 or G_100761503

773. Glycoside-Pentoside-Hexuronide (GPH):Cation Symporter TCDB:2.A.28.1.1
   2 sodium [extracellular space] + sulfochenodeoxycholate [extracellular space] => 2 sodium [cytosol] + sulfochenodeoxycholate [cytosol]
   Genes: G_100756998

774. Resistance-Nodulation-Cell Division (RND) TCDB:2.A.60.1.14
   bicarbonate [cytosol] + sulfochenodeoxycholate [extracellular space] + glutathionyl-leuc4 [cytosol] <=> bicarbonate [extracellular space] + sulfochenodeoxycholate [cytosol] + glutathionyl-leuc4 [extracellular space]
   Genes: G_100771780

775. Resistance-Nodulation-Cell Division (RND) TCDB:2.A.60.1.14
   bicarbonate [cytosol] + taurocholic acid c26h45no7s [extracellular space] + glutathionyl-leuc4 [cytosol] <=> bicarbonate [extracellular space] + taurocholic acid c26h45no7s [cytosol] + glutathionyl-leuc4 [extracellular space]
   Genes: G_100771780

776. Resistance-Nodulation-Cell Division (RND) TCDB:2.A.60.1.14
   bicarbonate [cytosol] + taurochenodeoxycholate [extracellular space] + glutathionyl-leuc4 [cytosol] <=> bicarbonate [extracellular space] + taurochenodeoxycholate [cytosol] + glutathionyl-leuc4 [extracellular space]
   Genes: G_100771780

777. Resistance-Nodulation-Cell Division (RND) TCDB:2.A.60.1.14
   bicarbonate [cytosol] + lithocholate [extracellular space] + glutathionyl-leuc4 [cytosol] <=> bicarbonate [extracellular space] + lithocholate [cytosol] + glutathionyl-leuc4 [extracellular space]
   Genes: G_100771780

778. Transport of Lithocholate, Active Transport
   atp c10h12n5o13p3 [cytosol] + h2o [cytosol] + lithocholate [cytosol] => H+ [cytosol] + phosphate [cytosol] + adp c10h12n5o10p2 [cytosol] + lithocholate [extracellular space]
   Genes: G_100762480 or G_100767558 or G_100689220

779. Transport of Lithocholate, Sodium Symport
   sodium [cytosol] + lithocholate [cytosol] <=> sodium [extracellular space] + lithocholate [extracellular space]
   Genes: G_100756998 or G_100689396

780. Resistance-Nodulation-Cell Division (RND) TCDB:2.A.60.1.14
   reduced glutathione [cytosol] + bicarbonate [cytosol] + lithocholate [extracellular space] <=> bicarbonate [extracellular space] + reduced glutathione [extracellular space] + lithocholate [cytosol]
   Genes: G_100771780

781. Resistance-Nodulation-Cell Division (RND) TCDB:2.A.60.1.14
   bicarbonate [cytosol] + lithocholate [extracellular space] + s-glutathionyl-2-4-dinitrobenzene [cytosol] <=> bicarbonate [extracellular space] + lithocholate [cytosol] + s-glutathionyl-2-4-dinitrobenzene [extracellular space]
   Genes: G_100771780

782. Resistance-Nodulation-Cell Division (RND) TCDB:2.A.60.1.14
   bicarbonate [cytosol] + lithocholate [extracellular space] + s-glutathionyl-ethacrynic-acid [cytosol] <=> bicarbonate [extracellular space] + lithocholate [cytosol] + s-glutathionyl-ethacrynic-acid [extracellular space]
   Genes: G_100771780

783. Resistance-Nodulation-Cell Division (RND) TCDB:2.A.60.1.14
   bicarbonate [cytosol] + cholate c [extracellular space] + s-glutathionyl-ethacrynic-acid [cytosol] <=> bicarbonate [extracellular space] + cholate c [cytosol] + s-glutathionyl-ethacrynic-acid [extracellular space]
   Genes: G_100771780

784. Resistance-Nodulation-Cell Division (RND) TCDB:2.A.60.1.14
   bicarbonate [cytosol] + glycocholate [extracellular space] + s-glutathionyl-ethacrynic-acid [cytosol] <=> bicarbonate [extracellular space] + glycocholate [cytosol] + s-glutathionyl-ethacrynic-acid [extracellular space]
   Genes: G_100771780

785. Resistance-Nodulation-Cell Division (RND) TCDB:2.A.60.1.14
   bicarbonate [cytosol] + chenodeoxycholate [extracellular space] + s-glutathionyl-ethacrynic-acid [cytosol] <=> bicarbonate [extracellular space] + chenodeoxycholate [cytosol] + s-glutathionyl-ethacrynic-acid [extracellular space]
   Genes: G_100771780

786. ATP-binding Cassette (ABC)
   atp c10h12n5o13p3 [cytosol] + h2o [cytosol] + chenodeoxycholate [cytosol] => H+ [cytosol] + phosphate [cytosol] + adp c10h12n5o10p2 [cytosol] + chenodeoxycholate [extracellular space]
   Genes: G_100689220

787. Glycoside-Pentoside-Hexuronide (GPH):Cation Symporter TCDB:2.A.28.1.1
   2 sodium [extracellular space] + chenodeoxycholate [extracellular space] => 2 sodium [cytosol] + chenodeoxycholate [cytosol]
   Genes: G_100756998

788. Resistance-Nodulation-Cell Division (RND) TCDB:2.A.60.1.14
   bicarbonate [cytosol] + chenodeoxycholate [extracellular space] + s-glutathionyl-2-4-dinitrobenzene [cytosol] <=> bicarbonate [extracellular space] + chenodeoxycholate [cytosol] + s-glutathionyl-2-4-dinitrobenzene [extracellular space]
   Genes: G_100771780

789. Resistance-Nodulation-Cell Division (RND) TCDB:2.A.60.1.14
   bicarbonate [cytosol] + cholate c [extracellular space] + s-glutathionyl-2-4-dinitrobenzene [cytosol] <=> bicarbonate [extracellular space] + cholate c [cytosol] + s-glutathionyl-2-4-dinitrobenzene [extracellular space]
   Genes: G_100771780

790. Resistance-Nodulation-Cell Division (RND) TCDB:2.A.60.1.14
   bicarbonate [cytosol] + glycocholate [extracellular space] + s-glutathionyl-2-4-dinitrobenzene [cytosol] <=> bicarbonate [extracellular space] + glycocholate [cytosol] + s-glutathionyl-2-4-dinitrobenzene [extracellular space]
   Genes: G_100771780

791. Resistance-Nodulation-Cell Division (RND) TCDB:2.A.60.1.14
   bicarbonate [cytosol] + taurocholic acid c26h45no7s [extracellular space] + s-glutathionyl-2-4-dinitrobenzene [cytosol] <=> bicarbonate [extracellular space] + taurocholic acid c26h45no7s [cytosol] + s-glutathionyl-2-4-dinitrobenzene [extracellular space]
   Genes: G_100771780

792. Resistance-Nodulation-Cell Division (RND) TCDB:2.A.60.1.14
   bicarbonate [cytosol] + taurochenodeoxycholate [extracellular space] + s-glutathionyl-2-4-dinitrobenzene [cytosol] <=> bicarbonate [extracellular space] + taurochenodeoxycholate [cytosol] + s-glutathionyl-2-4-dinitrobenzene [extracellular space]
   Genes: G_100771780

793. Resistance-Nodulation-Cell Division (RND) TCDB:2.A.60.1.14
   bicarbonate [cytosol] + taurolithocholate [extracellular space] + s-glutathionyl-2-4-dinitrobenzene [cytosol] <=> bicarbonate [extracellular space] + taurolithocholate [cytosol] + s-glutathionyl-2-4-dinitrobenzene [extracellular space]
   Genes: G_100771780

794. Resistance-Nodulation-Cell Division (RND) TCDB:2.A.60.1.14
   reduced glutathione [cytosol] + bicarbonate [cytosol] + taurolithocholate [extracellular space] <=> bicarbonate [extracellular space] + reduced glutathione [extracellular space] + taurolithocholate [cytosol]
   Genes: G_100771780

795. Resistance-Nodulation-Cell Division (RND) TCDB:2.A.60.1.14
   bicarbonate [cytosol] + taurolithocholate [extracellular space] + glutathionyl-leuc4 [cytosol] <=> bicarbonate [extracellular space] + taurolithocholate [cytosol] + glutathionyl-leuc4 [extracellular space]
   Genes: G_100771780

796. Resistance-Nodulation-Cell Division (RND) TCDB:2.A.60.1.14
   bicarbonate [cytosol] + taurolithocholate [extracellular space] + s-glutathionyl-ethacrynic-acid [cytosol] <=> bicarbonate [extracellular space] + taurolithocholate [cytosol] + s-glutathionyl-ethacrynic-acid [extracellular space]
   Genes: G_100771780

797. Resistance-Nodulation-Cell Division (RND) TCDB:2.A.60.1.14
   bicarbonate [cytosol] + taurocholic acid c26h45no7s [extracellular space] + s-glutathionyl-ethacrynic-acid [cytosol] <=> bicarbonate [extracellular space] + taurocholic acid c26h45no7s [cytosol] + s-glutathionyl-ethacrynic-acid [extracellular space]
   Genes: G_100771780

798. Resistance-Nodulation-Cell Division (RND) TCDB:2.A.60.1.14
   bicarbonate [cytosol] + taurochenodeoxycholate [extracellular space] + s-glutathionyl-ethacrynic-acid [cytosol] <=> bicarbonate [extracellular space] + taurochenodeoxycholate [cytosol] + s-glutathionyl-ethacrynic-acid [extracellular space]
   Genes: G_100771780

799. Resistance-Nodulation-Cell Division (RND) TCDB:2.A.60.1.14
   bicarbonate [cytosol] + glycolithocholate [extracellular space] + s-glutathionyl-ethacrynic-acid [cytosol] <=> bicarbonate [extracellular space] + glycolithocholate [cytosol] + s-glutathionyl-ethacrynic-acid [extracellular space]
   Genes: G_100771780

800. Resistance-Nodulation-Cell Division (RND) TCDB:2.A.60.1.14
   reduced glutathione [cytosol] + bicarbonate [cytosol] + glycolithocholate [extracellular space] <=> bicarbonate [extracellular space] + reduced glutathione [extracellular space] + glycolithocholate [cytosol]
   Genes: G_100771780

801. Resistance-Nodulation-Cell Division (RND) TCDB:2.A.60.1.14
   bicarbonate [cytosol] + glycolithocholate [extracellular space] + glutathionyl-leuc4 [cytosol] <=> bicarbonate [extracellular space] + glycolithocholate [cytosol] + glutathionyl-leuc4 [extracellular space]
   Genes: G_100771780

802. Resistance-Nodulation-Cell Division (RND) TCDB:2.A.60.1.14
   bicarbonate [cytosol] + glycolithocholate [extracellular space] + s-glutathionyl-2-4-dinitrobenzene [cytosol] <=> bicarbonate [extracellular space] + glycolithocholate [cytosol] + s-glutathionyl-2-4-dinitrobenzene [extracellular space]
   Genes: G_100771780

803. Resistance-Nodulation-Cell Division (RND) TCDB:2.A.60.1.14
   bicarbonate [cytosol] + ursodeoxycholate [extracellular space] + s-glutathionyl-2-4-dinitrobenzene [cytosol] <=> bicarbonate [extracellular space] + ursodeoxycholate [cytosol] + s-glutathionyl-2-4-dinitrobenzene [extracellular space]
   Genes: G_100771780

804. Transport of Bile Acid, Ursodeoxycholate, Active Transport
   atp c10h12n5o13p3 [cytosol] + h2o [cytosol] + ursodeoxycholate [cytosol] => H+ [cytosol] + phosphate [cytosol] + adp c10h12n5o10p2 [cytosol] + ursodeoxycholate [extracellular space]
   Genes: G_100767558 or G_100762480 or G_100689220 or G_100766754

805. Ursodeoxycholic acid transport via bicarbonate countertransport
   bicarbonate [cytosol] + ursodeoxycholate [extracellular space] <=> bicarbonate [extracellular space] + ursodeoxycholate [cytosol]
   Genes: G_100774298 or G_100774298 or G_100751085 or G_100753765

806. Resistance-Nodulation-Cell Division (RND) TCDB:2.A.60.1.14
   reduced glutathione [cytosol] + bicarbonate [cytosol] + ursodeoxycholate [extracellular space] <=> bicarbonate [extracellular space] + reduced glutathione [extracellular space] + ursodeoxycholate [cytosol]
   Genes: G_100771780

807. Resistance-Nodulation-Cell Division (RND) TCDB:2.A.60.1.14
   bicarbonate [cytosol] + ursodeoxycholate [extracellular space] + glutathionyl-leuc4 [cytosol] <=> bicarbonate [extracellular space] + ursodeoxycholate [cytosol] + glutathionyl-leuc4 [extracellular space]
   Genes: G_100771780

808. Resistance-Nodulation-Cell Division (RND) TCDB:2.A.60.1.14
   bicarbonate [cytosol] + ursodeoxycholate [extracellular space] + s-glutathionyl-ethacrynic-acid [cytosol] <=> bicarbonate [extracellular space] + ursodeoxycholate [cytosol] + s-glutathionyl-ethacrynic-acid [extracellular space]
   Genes: G_100771780

809. Resistance-Nodulation-Cell Division (RND) TCDB:2.A.60.1.14
   bicarbonate [cytosol] + tauroursodeoxycholate [extracellular space] + s-glutathionyl-ethacrynic-acid [cytosol] <=> bicarbonate [extracellular space] + tauroursodeoxycholate [cytosol] + s-glutathionyl-ethacrynic-acid [extracellular space]
   Genes: G_100771780

810. Resistance-Nodulation-Cell Division (RND) TCDB:2.A.60.1.14
   reduced glutathione [cytosol] + bicarbonate [cytosol] + tauroursodeoxycholate [extracellular space] <=> bicarbonate [extracellular space] + reduced glutathione [extracellular space] + tauroursodeoxycholate [cytosol]
   Genes: G_100771780